Reactions with no subsystem in an organism or community that the file does not name
Subsystem of SRR9205884.asm1 (Gibbons-Lab/2021_microbiome_course_data), a genome-scale metabolic model of an organism or community that the file does not name. It holds 47 reactions and 34 genes.

1. Aryl alcohol dehydrogenase
   NADH + Phenylacetaldehyde <-> NAD+ + Phenylethyl alcohol  (cytosol)

2. Phosphoadenylyl selenate reductase  thioredoxin
   3'-Phosphoadenylylselenate + Reduced thioredoxin -> 2 H+ + Adenosine 3',5'-bisphosphate + Selenite + Oxidized thioredoxin  (cytosol)
   Genes: k141_49_251 or k141_50_226

3. Phosphomethylpyrimidine synthase
   5-amino-1-(5-phospho-D-ribosyl)imidazole + S-Adenosyl-L-methionine -> 4-Amino-2-methyl-5-phosphomethylpyrimidine + Carbon monoxide + 5'-Deoxyadenosine + Formate + H+ + L-Methionine  (cytosol)
   Genes: k141_70_36

4. 4-amino-5-hydroxymethyl-2-methylpyrimidine 5-phosphotransferase (ATP)
   4-Amino-2-methyl-5-phosphomethylpyrimidine + ATP -> 2-Methyl-4-amino-5-hydroxymethylpyrimidine diphosphate + ADP + H+  (cytosol)

5. Biomass reaction
   0.000223 10-Formyltetrahydrofolate + 0.513689 L-Alanine + 0.000223 S-Adenosyl-L-methionine + 0.295792 L-Arginine + 0.241055 L-Asparagine + 0.241055 L-Aspartate + 54.1248 ATP + 0.005205 Calcium + 0.005205 Chloride + 0.000576 CoA + 0.0001 Co2+ + 0.133508 CTP + 0.000709 Copper + 0.09158 L-Cysteine + 0.026166 DATP + 0.027017 DCTP + 0.027017 DGTP + 0.026166 DTTP + 0.000223 FAD + 0.006715 Fe2+ + 0.007808 Iron (Fe3+) + 0.26316 L-Glutamine + 0.26316 L-Glutamate + 0.612638 Glycine + 0.215096 GTP + 48.6015 H2O + 0.094738 L-Histidine + 0.290529 L-Isoleucine + 0.195193 Potassium + 0.450531 L-Leucine + 0.343161 L-Lysine + 0.153686 L-Methionine + 0.008675 Magnesium + 0.000223 5,10-Methylenetetrahydrofolate + 0.000691 Manganese + 0.0001 Menaquinol 8 + 0.001831 NAD+ + 0.000447 NADP+ + 0.185265 L-Phenylalanine + 0.221055 L-Proline + 0.000223 Pyridoxal 5'-phosphate + 0.000223 Riboflavin C17H20N4O6 + 0.215792 L-Serine + 0.004338 Sulfate + 0.000223 5,6,7,8-Tetrahydrofolate + 0.000223 Thiamine diphosphate + 0.253687 L-Threonine + 0.056843 L-Tryptophan + 0.137896 L-Tyrosine + 0.1 Undecaprenyl-diphospho-N-acetylmuramoyl-(N-acetylglucosamine)-L-ala-D-glu-meso-2,6-diaminopimeloyl-D-ala-D-ala + 0.144104 UTP + 0.423162 L-Valine + 0.000341 Zinc -> 53.95 ADP + 53.95 H+ + 53.9457 Phosphate + 0.773903 Diphosphate  (cytosol)

6. Anthranilate synthase (NH3)
   Chorismate + Ammonia -> Anthranilate + H2O + Pyruvate  (cytosol)
   Genes: k141_17_79 and k141_17_80

7. Pyruvate acetaldehydetransferase (decarboxylating)
   2 H+ + Pyruvate + Thiamine diphosphate -> 2-(alpha-Hydroxyethyl)thiamine diphosphate + CO2  (cytosol)
   Genes: k141_63_130 and k141_64_42

8. 2-aceto-2-hydroxybutanoate synthase
   2-(alpha-Hydroxyethyl)thiamine diphosphate + 2-Oxobutanoate -> (S)-2-Aceto-2-hydroxybutanoate + H+ + Thiamine diphosphate  (cytosol)
   Genes: k141_63_130 and k141_64_42

9. PDC
   2-(alpha-Hydroxyethyl)thiamine diphosphate <-> Acetaldehyde + Thiamine diphosphate  (cytosol)

10. Acetolactate synthase
   2-(alpha-Hydroxyethyl)thiamine diphosphate + Pyruvate -> (S)-2-Acetolactate + H+ + Thiamine diphosphate  (cytosol)
   Genes: k141_63_130 and k141_64_42

11. L-alanine dehydrogenase
   2 H+ + NADH + Ammonia + Pyruvate -> L-Alanine + H2O + NAD+  (cytosol)
   Genes: k141_43_35

12. L-aspartate oxidase (deaminating; oxaloacetate)
   L-Aspartate + H2O + O2 -> Hydrogen peroxide + H+ + Ammonia + Oxaloacetate  (cytosol)
   Genes: k141_36_15

13. Catalase  periplasm
   2 Hydrogen peroxide -> 2 H2O + O2  (periplasm)
   Genes: k141_25_314

14. CTP synthase (NH3)
   ATP + Ammonia + UTP -> ADP + CTP + H+ + Phosphate  (cytosol)
   Genes: k141_17_26

15. FGFT
   N2-Formyl-N1-(5-phospho-D-ribosyl)glycinamide + 2 H+ + 5,6,7,8-Tetrahydrofolate -> N1-(5-Phospho-D-ribosyl)glycinamide + H2O + 5,10-Methenyltetrahydrofolate  (cytosol)
   Genes: k141_18_57 or k141_25_123

16. Flavodoxin reductase (NADPH), EC 1.19.1.1
   Flavodoxin (oxidized) - obsolete + H+ + NADPH -> Flavodoxin (reduced) - obsolete + NADP+  (cytosol)
   Genes: k141_17_94 or k141_62_70
   KEGG R11485; MetaNetX MNXR99598

17. Aldose 1 epimerase
   D-Galactose <-> Alpha D galactose  (cytosol)
   Genes: k141_45_52

18. Galactokinase
   Alpha D galactose + ATP -> ADP + Alpha-D-Galactose 1-phosphate + H+  (cytosol)
   Genes: k141_62_90

19. Glutamine synthetase
   ATP + L-Glutamate + Ammonia -> ADP + L-Glutamine + Phosphate  (cytosol)
   Genes: k141_10_10 or k141_48_70

20. Glutamyl tRNA synthetase
   ATP + L-Glutamate + TRNA (Glu) -> AMP + L-Glutamyl-tRNA(Glu) + Diphosphate  (cytosol)
   Genes: k141_30_73

21. Glutaredoxin reductase, EC 1.8.4.2
   Glutaredoxin (oxidized) + 2 Reduced glutathione -> Glutaredoxin (reduced) + Oxidized glutathione  (cytosol)
   MetaNetX MNXR100431

22. Histidinol dehydrogenase
   L-Histidinol + NAD+ -> 2 H+ + L-Histidinal + NADH  (cytosol)
   Genes: k141_49_265

23. Histidinal dehydrogenase
   H2O + L-Histidinal + NAD+ -> H+ + L-Histidine + NADH  (cytosol)
   Genes: k141_49_265

24. 2C-methyl-D-erythritol 2,4 cyclodiphosphate dehydratase (FRDX)
   2-C-methyl-D-erythritol 2,4-cyclodiphosphate + 2 Reduced ferredoxin + H+ -> 2 Oxidized ferredoxin + 1-hydroxy-2-methyl-2-(E)-butenyl 4-diphosphate + H2O  (cytosol)
   Genes: k141_45_31

25. NADH peroxidase, EC 1.11.1.1
   Hydrogen peroxide + H+ + NADH -> 2 H2O + NAD+  (cytosol)
   Genes: k141_50_99 or (k141_25_301 and k141_25_302)
   Rhea 18509, 18510; KEGG R00090; MetaNetX MNXR101879

26. NADH oxidase, EC 1.6.3.1, 1.6.3.3
   H+ + NADH + O2 -> Hydrogen peroxide + NAD+  (cytosol)
   Genes: k141_50_99
   Rhea 11264, 11265; KEGG R07171; MetaNetX MNXR102010

27. Naphthoate synthase a
   H+ + O-Succinylbenzoyl-CoA -> 1,4-Dihydroxy-2-naphthoyl-CoA + H2O  (cytosol)
   Genes: k141_25_251

28. Naphthoate synthase b
   1,4-Dihydroxy-2-naphthoyl-CoA + H2O -> CoA + 1,4-Dihydroxy-2-naphthoate + H+  (cytosol)

29. Pyrodoxine-5-phosphate synthase a
   NAD+ + O-Phospho-4-hydroxy-L-threonine -> 2-Amino-3-oxo-4-phosphonooxybutyrate + H+ + NADH  (cytosol)
   Genes: k141_48_32

30. Pyrodoxine-5-phosphate synthase b
   2-Amino-3-oxo-4-phosphonooxybutyrate + H+ -> 3-Amino-2-oxopropyl phosphate + CO2  (cytosol)

31. Pyrodoxine-5-phosphate synthase c
   3-Amino-2-oxopropyl phosphate + 1-deoxy-D-xylulose 5-phosphate <-> 2 H2O + H+ + Pyridoxine 5'-phosphate + Phosphate  (cytosol)
   Genes: k141_8_2

32. Phosphonate hydrogenase (periplasm)
   H2O + Phosphonate -> Hydrogen + Phosphate  (periplasm)
   Genes: k141_22_8
   Rhea 29451, 29452; MetaNetX MNXR103149

33. Prenyl transferase
   Farnesyl diphosphate + 4 Isopentenyl diphosphate -> All-trans-Heptaprenyl diphosphate + 4 Diphosphate  (cytosol)
   Genes: k141_28_17

34. Thiazole phosphate synthesis
   S-Adenosyl-L-methionine + ATP + L-Cysteine + 1-deoxy-D-xylulose 5-phosphate + NADPH + L-Tyrosine -> 4-Methyl-5-(2-phosphoethyl)-thiazole + L-Alanine + AMP + CO2 + 4-Cresol + 5'-Deoxyadenosine + 2 H2O + H+ + L-Methionine + NADP+ + Diphosphate  (cytosol)
   Genes: k141_70_37

35. Tryptophan synthase
   C'-(3-Indolyl)-glycerol 3-phosphate -> Glyceraldehyde 3-phosphate + Indole  (cytosol)
   Genes: k141_17_78 and k141_17_84

36. Tryptophan synthase
   Indole + L-Serine <-> H2O + L-Tryptophan  (cytosol)
   Genes: k141_17_78 and k141_17_84

37. Aromatic amino acid aminotransferase phenylalanine
   Indolepyruvate + L-Phenylalanine <-> Phenylpyruvate + L-Tryptophan  (cytosol)
   Genes: k141_50_121

38. Aromatic amino acid aminotransferase phenylalanine
   4-Methyl-2-oxopentanoate + L-Phenylalanine <-> L-Leucine + Phenylpyruvate  (cytosol)
   Genes: k141_50_121

39. Aromatic amino acid aminotransferase tryptophan
   4-Methyl-2-oxopentanoate + L-Tryptophan <-> Indolepyruvate + L-Leucine  (cytosol)
   Genes: k141_50_121

40. Aromatic amino acid aminotransferase tryptophan
   (S)-3-Methyl-2-oxopentanoate + L-Tryptophan <-> L-Isoleucine + Indolepyruvate  (cytosol)
   Genes: k141_50_121

41. Aromatic amino acid aminotransferase phenylalanine
   (S)-3-Methyl-2-oxopentanoate + L-Phenylalanine <-> L-Isoleucine + Phenylpyruvate  (cytosol)
   Genes: k141_50_121

42. Aromatic amino acid aminotransferase tyrosine
   (S)-3-Methyl-2-oxopentanoate + L-Tyrosine <-> 3-(4-Hydroxyphenyl)pyruvate + L-Isoleucine  (cytosol)
   Genes: k141_50_121

43. Aromatic amino acid aminotransferase tyrosine
   4-Methyl-2-oxopentanoate + L-Tyrosine <-> 3-(4-Hydroxyphenyl)pyruvate + L-Leucine  (cytosol)
   Genes: k141_50_121

44. Aromatic amino acid aminotransferase tyrosine
   Phenylpyruvate + L-Tyrosine <-> 3-(4-Hydroxyphenyl)pyruvate + L-Phenylalanine  (cytosol)
   Genes: k141_50_121

45. Aromatic amino acid aminotransferase tyrosine
   Indolepyruvate + L-Tyrosine <-> 3-(4-Hydroxyphenyl)pyruvate + L-Tryptophan  (cytosol)
   Genes: k141_50_121

46. Glycine oxidoreductase (NADH)
   Glyoxylate + 2 H+ + NADH + Ammonia -> Glycine + H2O + NAD+  (cytosol)
   Genes: k141_43_35

47. Glycine oxidase
   Glycine + H2O + O2 -> Glyoxylate + Hydrogen peroxide + H+ + Ammonia  (cytosol)
   Genes: k141_70_37

Genes: k141_63_130, k141_64_42, k141_49_251, k141_50_226, k141_70_36, k141_43_35, k141_17_79, k141_17_80, k141_36_15, k141_25_314, k141_17_26, k141_18_57, k141_25_123, k141_17_94, k141_62_70, k141_62_90, k141_45_52, k141_10_10, k141_48_70, k141_30_73, k141_70_37, k141_49_265, k141_45_31, k141_50_99, k141_25_301, k141_25_302, k141_25_251, k141_48_32, k141_8_2, k141_22_8, k141_28_17, k141_17_78, k141_17_84, k141_50_121